A KEGG organism pathway
Organism: Lolium perenne (perennial ryegrass) (Eukaryotes > Plants > Monocots > Grass family) (part 6 of 14)
Genes are placed on KEGG's reference pathway by orthology. The organism may not use every step.

[Reaction sequence 66]
4) Zeinoxanthin <=> Lutein. Zeinoxanthin + [Reduced NADPH---hemoprotein reductase] + Oxygen <=> Lutein + [Oxidized NADPH---hemoprotein reductase] + H2O (R07531, EC 1.14.14.158). Catalysed by carotenoid epsilon hydroxylase: 127308289.

[Reaction sequence 67]
1) Violaxanthin <=> Antheraxanthin. Violaxanthin + Ascorbate <=> Antheraxanthin + Dehydroascorbate + H2O (R07178, EC 1.23.5.1). Catalysed by violaxanthin de-epoxidase: 127334333.
2) Antheraxanthin <=> Zeaxanthin. Antheraxanthin + Ascorbate <=> Zeaxanthin + Dehydroascorbate + H2O (R07179, EC 1.23.5.1). Catalysed by violaxanthin de-epoxidase: 127334333.
3) Zeaxanthin <=> Antheraxanthin. Zeaxanthin + 2 Reduced ferredoxin + 2 H+ + Oxygen <=> Antheraxanthin + 2 Oxidized ferredoxin + H2O (R06946, EC 1.14.15.21). Catalysed by zeaxanthin epoxidase: 127335048.
4) Antheraxanthin <=> Violaxanthin. Antheraxanthin + 2 Reduced ferredoxin + 2 H+ + Oxygen <=> Violaxanthin + 2 Oxidized ferredoxin + H2O (R06947, EC 1.14.15.21). Catalysed by zeaxanthin epoxidase: 127335048.

[Reaction sequence 68]
1) Lycopene <=> gamma-Carotene (R05341, EC 5.5.1.19). Catalysed by lycopene beta-cyclase: 127308206.
2) gamma-Carotene <=> beta-Carotene (R03824, EC 5.5.1.19). Catalysed by lycopene beta-cyclase: 127308206.
3) beta-Carotene => beta-Cryptoxanthin. beta-Carotene + 2 Reduced ferredoxin + H+ + Oxygen <=> beta-Cryptoxanthin + 2 Oxidized ferredoxin + H2O (R07558, EC 1.14.15.24, 1.14.-.-). Catalysed by beta-carotene 3-hydroxylase: 127297279, 127336447; beta-ring hydroxylase: 127305335.
4) beta-Cryptoxanthin => Zeaxanthin. beta-Cryptoxanthin + 2 Reduced ferredoxin + H+ + Oxygen <=> Zeaxanthin + 2 Oxidized ferredoxin + H2O (R07559, EC 1.14.15.24, 1.14.-.-). Catalysed by beta-carotene 3-hydroxylase: 127297279, 127336447; beta-ring hydroxylase: 127305335.

[Reaction sequence 69]
1) 3-Phospho-D-glycerate <=> 3-Phosphonooxypyruvate. 3-Phospho-D-glycerate + NAD+ <=> 3-Phosphonooxypyruvate + NADH + H+ (R01513, EC 1.1.1.95). Catalysed by D-3-phosphoglycerate dehydrogenase / 2-oxoglutarate reductase: 127311701, 127318467, 127336881.
2) 3-Phosphonooxypyruvate <=> O-Phospho-L-serine. O-Phospho-L-serine + 2-Oxoglutarate <=> 3-Phosphonooxypyruvate + L-Glutamate (R04173, EC 2.6.1.52). Catalysed by phosphoserine aminotransferase: 127296789.
3) O-Phospho-L-serine <=> L-Serine. O-Phospho-L-serine + H2O <=> L-Serine + Orthophosphate (R00582, EC 3.1.3.3). Catalysed by phosphoserine phosphatase: 127295147, 127299514.

[Reaction sequence 70]
1) L-Glutamate <=> 4-Aminobutanoate. L-Glutamate <=> 4-Aminobutanoate + CO2 (R00261, EC 4.1.1.15). Catalysed by glutamate decarboxylase: 127293122, 127296263, 127318415, 127330464.
2) 4-Aminobutanoate <=> Succinate semialdehyde. 4-Aminobutanoate + Pyruvate <=> Succinate semialdehyde + L-Alanine (R10178, EC 2.6.1.96). Catalysed by 4-aminobutyrate---pyruvate transaminase: 127314577, 127336191.
3) Succinate semialdehyde <=> Succinate. Succinate semialdehyde + NAD+ + H2O <=> Succinate + NADH + H+ (R00713, EC 1.2.1.24). Catalysed by succinate-semialdehyde dehydrogenase, mitochondrial: 127308006.

[Reaction sequence 71]
1) L-Methionine <=> S-Adenosyl-L-methionine. Reaction R00177 (127327031, 127327149, 127342606), as in step 1 of reaction sequence 18.
2) S-Adenosyl-L-methionine <=> 1-Aminocyclopropane-1-carboxylate. S-Adenosyl-L-methionine <=> 1-Aminocyclopropane-1-carboxylate + 5'-Methylthioadenosine (R00179, EC 4.4.1.14). Catalysed by 1-aminocyclopropane-1-carboxylate synthase: 127293061, 127331915, 127341503; 1-aminocyclopropane-1-carboxylate synthase 1/2/6: 127336444.
3) 1-Aminocyclopropane-1-carboxylate <=> Ethylene. 1-Aminocyclopropane-1-carboxylate + Ascorbate + Oxygen <=> Ethylene + Cyanide ion + Dehydroascorbate + CO2 + 2 H2O (R07214, EC 1.14.17.4). Catalysed by aminocyclopropanecarboxylate oxidase: 127294807, 127301787, 127301789, 127306000, 127306001, 127313274, 127342740, 127348096, 127348103.

[Reaction sequence 72]
1) Dimethylallyl diphosphate + Isopentenyl diphosphate <=> Geranyl diphosphate. Dimethylallyl diphosphate + Isopentenyl diphosphate <=> Diphosphate + Geranyl diphosphate (R01658, EC 2.5.1.1). Catalysed by farnesyl diphosphate synthase: 127327387, 127336826, 127343457, 127343458, 127343515; geranylgeranyl diphosphate synthase, type II: 127293372, 127297412, 127306732, 127321581, 127332896, 127344630; geranyl diphosphate synthase: 127302289, 127312155, 127314604.
2) Geranyl diphosphate + Isopentenyl diphosphate <=> trans,trans-Farnesyl diphosphate. Geranyl diphosphate + Isopentenyl diphosphate <=> Diphosphate + trans,trans-Farnesyl diphosphate (R02003, EC 2.5.1.10). Catalysed by farnesyl diphosphate synthase: 127327387, 127336826, 127343457, 127343458, 127343515; geranylgeranyl diphosphate synthase, type II: 127293372, 127297412, 127306732, 127321581, 127332896, 127344630.
3) trans,trans-Farnesyl diphosphate + Isopentenyl diphosphate <=> Geranylgeranyl diphosphate. trans,trans-Farnesyl diphosphate + Isopentenyl diphosphate <=> Diphosphate + Geranylgeranyl diphosphate (R02061, EC 2.5.1.29). Catalysed by geranylgeranyl diphosphate synthase, type II: 127293372, 127297412, 127306732, 127321581, 127332896, 127344630.

[Reaction sequence 73]
1) 1D-myo-Inositol 1,3,4-trisphosphate <=> 1D-myo-Inositol 1,3,4,6-tetrakisphosphate. ATP + 1D-myo-Inositol 1,3,4-trisphosphate <=> ADP + 1D-myo-Inositol 1,3,4,6-tetrakisphosphate (R03429, EC 2.7.1.159). Catalysed by inositol-1,3,4-trisphosphate 5/6-kinase / inositol-tetrakisphosphate 1-kinase: 127293068, 127294426, 127296312, 127298034, 127312697, 127317861; inositol-1,3,4-trisphosphate 5/6-kinase: 127302451.
2) 1D-myo-Inositol 1,3,4,6-tetrakisphosphate <=> 1D-myo-Inositol 1,3,4,5,6-pentakisphosphate. ATP + 1D-myo-Inositol 1,3,4,6-tetrakisphosphate <=> ADP + 1D-myo-Inositol 1,3,4,5,6-pentakisphosphate (R03478, EC 2.7.1.140). Catalysed by inositol-polyphosphate multikinase: 127334654.
3) 1D-myo-Inositol 1,3,4,5,6-pentakisphosphate <=> Phytic acid. Phytic acid + ADP <=> 1D-myo-Inositol 1,3,4,5,6-pentakisphosphate + ATP (R05202, EC 2.7.1.158). Catalysed by inositol-pentakisphosphate 2-kinase: 127336802.

[Reaction sequence 74]
1) Naringenin <=> Dihydrokaempferol. Naringenin + 2-Oxoglutarate + Oxygen <=> Dihydrokaempferol + Succinate + CO2 (R02444, EC 1.14.11.9). Catalysed by naringenin 3-dioxygenase: 127336783.
2) Dihydrokaempferol <=> cis-3,4-Leucopelargonidin. cis-3,4-Leucopelargonidin + NADP+ <=> Dihydrokaempferol + NADPH + H+ (R03123, EC 1.1.1.219). Catalysed by bifunctional dihydroflavonol 4-reductase/flavanone 4-reductase: 127343060.
3) cis-3,4-Leucopelargonidin <=> Pelargonidin. cis-3,4-Leucopelargonidin + 2-Oxoglutarate + Oxygen <=> Pelargonidin + Succinate + CO2 + 2 H2O (R04276, EC 1.14.20.4). Catalysed by anthocyanidin synthase: 127311674.

[Reaction sequence 75]
1) L-Glutamate <=> L-Glutamyl 5-phosphate. ATP + L-Glutamate <=> ADP + L-Glutamyl 5-phosphate (R00239, EC 2.7.2.11). Catalysed by delta-1-pyrroline-5-carboxylate synthetase: 127322339, 127344457.
2) L-Glutamyl 5-phosphate <=> L-Glutamate 5-semialdehyde. L-Glutamate 5-semialdehyde + Orthophosphate + NADP+ <=> L-Glutamyl 5-phosphate + NADPH + H+ (R03313, EC 1.2.1.41). Catalysed by delta-1-pyrroline-5-carboxylate synthetase: 127322339, 127344457.
3) L-Glutamate 5-semialdehyde <=> (S)-1-Pyrroline-5-carboxylate. L-Glutamate 5-semialdehyde <=> (S)-1-Pyrroline-5-carboxylate + H2O (R03314). Non-enzymatic.
4) (S)-1-Pyrroline-5-carboxylate <=> L-Proline. Reaction R01251 (127345738), as in step 3 of reaction sequence 63.

[Reaction sequence 76]
1) Triacylglycerol <=> 1,2-Diacyl-sn-glycerol. Triacylglycerol + H2O <=> 1,2-Diacyl-sn-glycerol + Fatty acid (R02250, EC 3.1.1.3). Catalysed by TAG lipase / steryl ester hydrolase / phospholipase A2 / LPA acyltransferase: 127336270, 127343989.
2) 1,2-Diacyl-sn-glycerol <=> 1-Acylglycerol. 1,2-Diacyl-sn-glycerol + H2O <=> 1-Acylglycerol + Fatty acid (R02687, EC 3.1.1.3). Catalysed by TAG lipase / steryl ester hydrolase / phospholipase A2 / LPA acyltransferase: 127336270, 127343989.
3) 1-Acylglycerol <=> Glycerol. 1-Acylglycerol + H2O <=> Glycerol + Fatty acid (R01351, EC 3.1.1.23). Catalysed by acylglycerol lipase: 127293132, 127301272, 127328216, 127333037, 127340083, 127344653, 127344655, 127347425.

[Reaction sequence 77]
1) Choline <=> Betaine aldehyde. Choline + Oxygen + 2 Reduced ferredoxin + 2 H+ <=> Betaine aldehyde + 2 H2O + 2 Oxidized ferredoxin (R07409, EC 1.14.15.7). Catalysed by choline monooxygenase: 127312471.
2) Betaine aldehyde <=> Betaine. Betaine aldehyde + NAD+ + H2O <=> Betaine + NADH + 2 H+ (R02565, EC 1.2.1.8). Catalysed by betaine-aldehyde dehydrogenase: 127318718, 127335157; aldehyde dehydrogenase family 7 member A1: 127301419. Alternatively: Betaine aldehyde + NADP+ + H2O <=> Betaine + NADPH + 2 H+ (R02566, EC 1.2.1.8). Catalysed by betaine-aldehyde dehydrogenase: 127318718, 127335157; aldehyde dehydrogenase family 7 member A1: 127301419.

[Reaction sequence 78]
1) Nitrate <=> Nitrite. Nitrite + NAD+ + H2O <=> Nitrate + NADH + H+ (R00794, EC 1.7.1.1, 1.7.1.2). Catalysed by nitrate reductase (NAD(P)H): 127305997, 127318565. Alternatively: Nitrite + NADP+ + H2O <=> Nitrate + NADPH + H+ (R00796, EC 1.7.1.2, 1.7.1.3). Catalysed by nitrate reductase (NAD(P)H): 127305997, 127318565.
2) Nitrite <=> Ammonia. Ammonia + 2 H2O + 6 Oxidized ferredoxin <=> Nitrite + 6 Reduced ferredoxin + 6 H+ (R00790, EC 1.7.7.1). Catalysed by ferredoxin-nitrite reductase: 127305933.

[Reaction sequence 79]
1) Pectin <=> Pectate. Pectin + n H2O <=> n Methanol + Pectate (R02362, EC 3.1.1.11). Catalysed by pectinesterase: 127294484, 127294586, 127294896, 127295715, 127304657, 127317367, 127318412, 127322870, 127326682, 127326902, 127331390, 127331532, 127335108, 127336931, 127336932, 127336933, 127338488, 127342301, 127343807, 127346981.
2) Pectate <=> Digalacturonate. Pectate + H2O <=> Digalacturonate + Pectate (R02360, EC 3.2.1.15). Catalysed by polygalacturonase: 127293683, 127293980, 127310619, 127329367, 127330406, 127341175, 127341177, 127341179, 127342763, 127345096, 127347211, 127347808, 127347809, 127347816, 127348314, 127348315, 127348316, 127348317, 127348318, 127349033, 127349099.
3) Digalacturonate <=> D-Galacturonate. Digalacturonate + H2O <=> 2 D-Galacturonate (R07413, EC 3.2.1.67). Catalysed by galacturan 1,4-alpha-galacturonidase: 127300081, 127307594, 127312725, 127313002, 127313005, 127327015.

[Reaction sequence 80]
1) Ethanolamine <=> Ethanolamine phosphate. ATP + Ethanolamine <=> ADP + Ethanolamine phosphate (R01468, EC 2.7.1.82). Catalysed by ethanolamine kinase: 127301436; choline/ethanolamine kinase: 127325528, 127341621, 127343607.
2) Ethanolamine phosphate <=> CDP-ethanolamine. CTP + Ethanolamine phosphate <=> Diphosphate + CDP-ethanolamine (R02038, EC 2.7.7.14). Catalysed by ethanolamine-phosphate cytidylyltransferase: 127294424, 127300031, 127314499, 127344423.
3) CDP-ethanolamine <=> Phosphatidylethanolamine. CDP-ethanolamine + 1,2-Diacyl-sn-glycerol <=> CMP + Phosphatidylethanolamine (R02057, EC 2.7.8.1). Catalysed by ethanolaminephosphotransferase: 127308713, 127317814.

[Reaction sequence 81]
1) Carbamoyl phosphate + L-Ornithine <=> L-Citrulline. Carbamoyl phosphate + L-Ornithine <=> Orthophosphate + L-Citrulline (R01398, EC 2.1.3.3). Catalysed by ornithine carbamoyltransferase: 127306507.
2) L-Citrulline + L-Aspartate <=> N-(L-Arginino)succinate. ATP + L-Citrulline + L-Aspartate <=> AMP + Diphosphate + N-(L-Arginino)succinate (R01954, EC 6.3.4.5). Catalysed by argininosuccinate synthase: 127315584.
3) N-(L-Arginino)succinate <=> L-Arginine + Fumarate. N-(L-Arginino)succinate <=> Fumarate + L-Arginine (R01086, EC 4.3.2.1). Catalysed by argininosuccinate lyase: 127295642, 127302424.

[Reaction sequence 82]
1) UDP-glucose <=> UDP-glucuronate. UDP-glucose + H2O + 2 NAD+ <=> UDP-glucuronate + 2 NADH + 2 H+ (R00286, EC 1.1.1.22). Catalysed by UDPglucose 6-dehydrogenase: 127292769, 127293147, 127293869, 127294292.
2) UDP-glucuronate <=> UDP-D-xylose. UDP-glucuronate <=> UDP-D-xylose + CO2 (R01384, EC 4.1.1.35). Catalysed by UDP-glucuronate decarboxylase: 127295926, 127295973, 127317314, 127319127, 127331543, 127344652; UDP-apiose/xylose synthase: 127346102.
3) UDP-D-xylose <=> UDP-L-arabinose. UDP-L-arabinose <=> UDP-D-xylose (R01473, EC 5.1.3.5). Catalysed by UDP-arabinose 4-epimerase: 127314416, 127333952, 127336153.

[Reaction sequence 83]
1) D-Glucose 1-phosphate <=> UDP-glucose. Reaction R00289 (127308797, 127325905, 127312522, 127324064, 127319946), as in step 1 of reaction sequence 50.
2) UDP-glucose <=> UDP-6-sulfoquinovose. UDP-glucose + Sulfite <=> UDP-6-sulfoquinovose + H2O (R05775, EC 3.13.1.1). Catalysed by UDP-sulfoquinovose synthase: 127327747.
3) UDP-6-sulfoquinovose + 1,2-Diacyl-sn-glycerol <=> Sulfoquinovosyldiacylglycerol. UDP-6-sulfoquinovose + 1,2-Diacyl-sn-glycerol <=> Sulfoquinovosyldiacylglycerol + UDP (R06867). Catalysed by sulfoquinovosyltransferase: 127325828.

[Reaction sequence 84]
1) UDP-glucose <=> UDP-4-dehydro-6-deoxy-D-glucose. UDP-glucose <=> UDP-4-dehydro-6-deoxy-D-glucose + H2O (R00293, EC 4.2.1.76). Catalysed by UDP-glucose 4,6-dehydratase: 127295865, 127298814, 127307876.
2) UDP-4-dehydro-6-deoxy-D-glucose <=> UDP-4-keto-rhamnose (R08704, EC 1.1.1.-, 5.1.3.-). Catalysed by 3,5-epimerase/4-reductase: 127306677.
3) UDP-4-keto-rhamnose <=> UDP-L-rhamnose. UDP-4-keto-rhamnose + NADPH + H+ <=> UDP-L-rhamnose + NADP+ (R08705, EC 1.1.1.-). Catalysed by 3,5-epimerase/4-reductase: 127306677.

[Reaction sequence 85]
1) myo-Inositol <=> D-Glucuronate. myo-Inositol + Oxygen <=> D-Glucuronate + H2O (R01184, EC 1.13.99.1). Catalysed by inositol oxygenase: 127313163.
2) D-Glucuronate <=> D-Glucuronate 1-phosphate. ATP + D-Glucuronate <=> ADP + D-Glucuronate 1-phosphate (R01476, EC 2.7.1.43). Catalysed by glucuronokinase: 127308678.
3) D-Glucuronate 1-phosphate <=> UDP-glucuronate. UTP + D-Glucuronate 1-phosphate <=> Diphosphate + UDP-glucuronate (R01381, EC 2.7.7.64). Catalysed by UDP-sugar pyrophosphorylase: 127312522, 127324064.

[Reaction sequence 86]
1) Sulfate <=> Adenylyl sulfate. ATP + Sulfate <=> Diphosphate + Adenylyl sulfate (R00529, EC 2.7.7.4). Catalysed by 3'-phosphoadenosine 5'-phosphosulfate synthase: 127292915, 127330952.
2) Adenylyl sulfate <=> Sulfite. AMP + Sulfite + Glutathione disulfide <=> Adenylyl sulfate + 2 Glutathione (R05717, EC 1.8.4.9). Catalysed by adenylyl-sulfate reductase (glutathione): 127333356.
3) Sulfite <=> Hydrogen sulfide. Hydrogen sulfide + 6 Oxidized ferredoxin + 3 H2O <=> Sulfite + 6 Reduced ferredoxin + 6 H+ (R00859, EC 1.8.7.1). Catalysed by sulfite reductase (ferredoxin): 127327272.

[Reaction sequence 87]
1) L-Serine <=> O-Acetyl-L-serine. L-Serine + Acetyl-CoA <=> O-Acetyl-L-serine + CoA (R00586, EC 2.3.1.30). Catalysed by serine O-acetyltransferase: 127297107, 127297164, 127317042, 127325883, 127343630.
2) O-Acetyl-L-serine + Hydrogen sulfide <=> L-Cysteine. O-Acetyl-L-serine + Hydrogen sulfide <=> L-Cysteine + Acetate (R00897, EC 2.5.1.47). Catalysed by cysteine synthase: 127296483, 127298498, 127300823, 127307787, 127311269, 127313204, 127334818, 127341429; L-3-cyanoalanine synthase/ cysteine synthase: 127297363, 127300391.

[Reaction sequence 88]
1) L-Arginine <=> L-Ornithine. L-Arginine + H2O <=> L-Ornithine + Urea (R00551, EC 3.5.3.1). Catalysed by arginase: 127330989.
2) L-Ornithine <=> Putrescine. L-Ornithine <=> Putrescine + CO2 (R00670, EC 4.1.1.17). Catalysed by ornithine decarboxylase: 127298314, 127302769.

[Reaction sequence 89]
1) L-Glutamate <=> gamma-L-Glutamyl-L-cysteine. ATP + L-Glutamate + L-Cysteine <=> ADP + Orthophosphate + gamma-L-Glutamyl-L-cysteine (R00894, EC 6.3.2.2). Catalysed by glutamate---cysteine ligase: 127297539, 127297541, 127345247.
2) gamma-L-Glutamyl-L-cysteine <=> Glutathione. ATP + gamma-L-Glutamyl-L-cysteine + Glycine <=> ADP + Orthophosphate + Glutathione (R00497, EC 6.3.2.3). Catalysed by glutathione synthase: 127295411, 127319627.

[Reaction sequence 90]
1) Sphingosine <=> Sphingosine 1-phosphate. Sphingosine + ATP <=> Sphingosine 1-phosphate + ADP (R01926, EC 2.7.1.91). Catalysed by sphingosine kinase: 127333076, 127344034.
2) Sphingosine 1-phosphate <=> Ethanolamine phosphate. Sphingosine 1-phosphate <=> Ethanolamine phosphate + Hexadecenal (R06516, EC 4.1.2.27). Catalysed by sphinganine-1-phosphate aldolase: 127334446.

[Reaction sequence 91]
1) Homogentisate + all-trans-Nonaprenyl diphosphate <=> 2-Methyl-6-solanyl-1,4-benzoquinol. Homogentisate + all-trans-Nonaprenyl diphosphate <=> 2-Methyl-6-solanyl-1,4-benzoquinol + Diphosphate + CO2 (R08782, EC 2.5.1.117). Catalysed by homogentisate solanesyltransferase: 127324533.
2) 2-Methyl-6-solanyl-1,4-benzoquinol <=> Plastoquinol-9. S-Adenosyl-L-methionine + 2-Methyl-6-solanyl-1,4-benzoquinol <=> S-Adenosyl-L-homocysteine + Plastoquinol-9 (R10709, EC 2.1.1.295). Catalysed by MPBQ/MSBQ methyltransferase: 127298576, 127321998, 127341353, 127341354.

[Reaction sequence 92]
1) L-Arabinose <=> beta-L-Arabinose 1-phosphate. ATP + L-Arabinose <=> ADP + beta-L-Arabinose 1-phosphate (R01754, EC 2.7.1.46). Catalysed by L-arabinokinase: 127308393, 127312544.
2) beta-L-Arabinose 1-phosphate <=> UDP-L-arabinose. UTP + beta-L-Arabinose 1-phosphate <=> Diphosphate + UDP-L-arabinose (R03077, EC 2.7.7.64). Catalysed by UDP-sugar pyrophosphorylase: 127312522, 127324064.

[Reaction sequence 93]
1) GDP-mannose <=> GDP-4-dehydro-6-deoxy-D-mannose. GDP-mannose <=> GDP-4-dehydro-6-deoxy-D-mannose + H2O (R00888, EC 4.2.1.47). Catalysed by GDPmannose 4,6-dehydratase: 127311389, 127313760.
2) GDP-4-dehydro-6-deoxy-D-mannose <=> GDP-L-fucose. GDP-L-fucose + NADP+ <=> GDP-4-dehydro-6-deoxy-D-mannose + NADPH + H+ (R05692, EC 1.1.1.271). Catalysed by GDP-L-fucose synthase: 127318107.

[Reaction sequence 94]
1) L-Fucose <=> L-Fucose 1-phosphate. ATP + L-Fucose <=> ADP + L-Fucose 1-phosphate (R03161, EC 2.7.1.52). Catalysed by fucokinase / fucose-1-phosphate guanylyltransferase: 127297502.
2) L-Fucose 1-phosphate <=> GDP-L-fucose. GTP + L-Fucose 1-phosphate <=> Diphosphate + GDP-L-fucose (R01951, EC 2.7.7.30). Catalysed by fucokinase / fucose-1-phosphate guanylyltransferase: 127297502.

[Reaction sequence 95 (genes listed for only part of it)]
1) trans,trans-Farnesyl diphosphate <=> Presqualene diphosphate. 2 trans,trans-Farnesyl diphosphate <=> Diphosphate + Presqualene diphosphate (R00702, EC 2.5.1.21). Catalysed by farnesyl-diphosphate farnesyltransferase: 127292296, 127292298.
2) Presqualene diphosphate <=> Squalene. Presqualene diphosphate + NADPH + H+ <=> Diphosphate + Squalene + NADP+ (R02872, EC 2.5.1.21). Catalysed by farnesyl-diphosphate farnesyltransferase: 127292296, 127292298.
3) Squalene <=> (S)-2,3-Epoxysqualene. Squalene + Oxygen + [Reduced NADPH---hemoprotein reductase] <=> (S)-2,3-Epoxysqualene + [Oxidized NADPH---hemoprotein reductase] + H2O (R02874, EC 1.14.14.17). Catalysed by squalene monooxygenase: 127296319.
4) (S)-2,3-Epoxysqualene <=> Lanosterol. Reaction R03199. No gene is listed for this step.
5) Lanosterol <=> 4,4-Dimethyl-5alpha-cholesta-8,14,24-trien-3beta-ol. Lanosterol + 3 [Reduced NADPH---hemoprotein reductase] + 3 Oxygen <=> 4,4-Dimethyl-5alpha-cholesta-8,14,24-trien-3beta-ol + Formate + 3 [Oxidized NADPH---hemoprotein reductase] + 4 H2O (R05640, EC 1.14.14.154). Catalysed by sterol 14alpha-demethylase: 127294404, 127295438, 127299218, 127306063, 127306159, 127313503, 127314227, 127317243, 127329577, 127329907, 127330913, 127331249, 127333022, 127334440, 127335184, 127336786, 127344539, 127349289, 139830038, 139833416, 139835750.
6) 4,4-Dimethyl-5alpha-cholesta-8,14,24-trien-3beta-ol <=> 14-Demethyllanosterol. 14-Demethyllanosterol + NADP+ <=> 4,4-Dimethyl-5alpha-cholesta-8,14,24-trien-3beta-ol + NADPH + H+ (R05639, EC 1.3.1.70). Catalysed by Delta14-sterol reductase: 127299065.
7) 14-Demethyllanosterol <=> 4alpha-Methylzymosterol-4-carboxylate. Reaction R07509. No gene is listed for this step.
8) 4alpha-Methylzymosterol-4-carboxylate <=> 3-Keto-4-methylzymosterol. Reaction R07494. No gene is listed for this step.
9) 3-Keto-4-methylzymosterol <=> 4alpha-Methylzymosterol. Reaction R07495. No gene is listed for this step.
10) 4alpha-Methylzymosterol <=> 4alpha-Carboxy-5alpha-cholesta-8,24-dien-3beta-ol. Reaction R12403. No gene is listed for this step.
11) 4alpha-Carboxy-5alpha-cholesta-8,24-dien-3beta-ol <=> Zymosterone. Reaction R12404. No gene is listed for this step.
12) Zymosterone <=> Zymosterol. Reaction R12405. No gene is listed for this step.
13) Zymosterol <=> 5alpha-Cholest-8-en-3beta-ol. Zymosterol + NADPH + H+ <=> 5alpha-Cholest-8-en-3beta-ol + NADP+ (R07498, EC 1.3.1.72). Catalysed by Delta24-sterol reductase: 127314306.
14) 5alpha-Cholest-8-en-3beta-ol <=> Lathosterol. Lathosterol <=> 5alpha-Cholest-8-en-3beta-ol (R03353, EC 5.3.3.5). Catalysed by cholestenol Delta-isomerase: 127311430, 127331353, 127341441.
15) Lathosterol <=> 7-Dehydrocholesterol. Lathosterol + 2 Ferrocytochrome b5 + Oxygen + 2 H+ <=> 7-Dehydrocholesterol + 2 Ferricytochrome b5 + 2 H2O (R07215, EC 1.14.19.20). Catalysed by Delta7-sterol 5-desaturase: 127338124, 127341072.
16) 7-Dehydrocholesterol <=> Cholesterol. Cholesterol + NAD+ <=> 7-Dehydrocholesterol + NADH + H+ (R01451, EC 1.3.1.21). Catalysed by 7-dehydrocholesterol reductase: 127317341. Alternatively: Cholesterol + NADP+ <=> 7-Dehydrocholesterol + NADPH + H+ (R01456, EC 1.3.1.21). Catalysed by 7-dehydrocholesterol reductase: 127317341.

[Reaction sequence 96 (genes listed for only part of it)]
1) Malonyl-[acyl-carrier protein] <=> Malonyl-[acp] methyl ester. Reaction R09543. No gene is listed for this step.
2) Malonyl-[acp] methyl ester <=> 3-Ketoglutaryl-[acp] methyl ester. Malonyl-[acp] methyl ester + Malonyl-[acyl-carrier protein] <=> 3-Ketoglutaryl-[acp] methyl ester + CO2 + Acyl-carrier protein (R10115, EC 2.3.1.179). Catalysed by 3-oxoacyl-[acyl-carrier-protein] synthase II: 127307590, 127317848, 127331814, 127332425, 127332670, 127335000.
3) 3-Ketoglutaryl-[acp] methyl ester <=> 3-Hydroxyglutaryl-[acp] methyl ester. 3-Ketoglutaryl-[acp] methyl ester + NADPH + H+ <=> 3-Hydroxyglutaryl-[acp] methyl ester + NADP+ (R10116, EC 1.1.1.100). Catalysed by 3-oxoacyl-[acyl-carrier protein] reductase: 127292723, 127309500, 127313764, 127317930, 127323421, 127333866, 127334314, 127345804.
4) 3-Hydroxyglutaryl-[acp] methyl ester <=> Enoylglutaryl-[acp] methyl ester. 3-Hydroxyglutaryl-[acp] methyl ester <=> Enoylglutaryl-[acp] methyl ester + H2O (R10117, EC 4.2.1.59). Catalysed by 3-hydroxyacyl-[acyl-carrier-protein] dehydratase: 127314496, 127316873.
5) Enoylglutaryl-[acp] methyl ester <=> Glutaryl-[acp] methyl ester. Enoylglutaryl-[acp] methyl ester + NADPH + H+ <=> Glutaryl-[acp] methyl ester + NADP+ (R10118, EC 1.3.1.10). Catalysed by enoyl-[acyl-carrier protein] reductase I: 127300513, 127313398.
6) Glutaryl-[acp] methyl ester <=> 3-Ketopimeloyl-[acp] methyl ester. Glutaryl-[acp] methyl ester + Malonyl-[acyl-carrier protein] <=> 3-Ketopimeloyl-[acp] methyl ester + CO2 + Acyl-carrier protein (R10119, EC 2.3.1.179). Catalysed by 3-oxoacyl-[acyl-carrier-protein] synthase II: 127307590, 127317848, 127331814, 127332425, 127332670, 127335000.
7) 3-Ketopimeloyl-[acp] methyl ester <=> 3-Hydroxypimeloyl-[acp] methyl ester. 3-Ketopimeloyl-[acp] methyl ester + NADPH + H+ <=> 3-Hydroxypimeloyl-[acp] methyl ester + NADP+ (R10120, EC 1.1.1.100). Catalysed by 3-oxoacyl-[acyl-carrier protein] reductase: 127292723, 127309500, 127313764, 127317930, 127323421, 127333866, 127334314, 127345804.
8) 3-Hydroxypimeloyl-[acp] methyl ester <=> Enoylpimeloyl-[acp] methyl ester. 3-Hydroxypimeloyl-[acp] methyl ester <=> Enoylpimeloyl-[acp] methyl ester + H2O (R10121, EC 4.2.1.59). Catalysed by 3-hydroxyacyl-[acyl-carrier-protein] dehydratase: 127314496, 127316873.
9) Enoylpimeloyl-[acp] methyl ester <=> Pimeloyl-[acyl-carrier protein] methyl ester. Enoylpimeloyl-[acp] methyl ester + NADPH + H+ <=> Pimeloyl-[acyl-carrier protein] methyl ester + NADP+ (R10122, EC 1.3.1.10). Catalysed by enoyl-[acyl-carrier protein] reductase I: 127300513, 127313398.
10) Pimeloyl-[acyl-carrier protein] methyl ester <=> Pimeloyl-[acyl-carrier protein]. Reaction R09725. No gene is listed for this step.

[Reaction sequence 97 (genes listed for only part of it)]
1) L-Glutamyl-tRNA(Glu) <=> (S)-4-Amino-5-oxopentanoate. Reaction R04109 (127302810, 127302821, 127344207), as in step 2 of reaction sequence 19.
2) (S)-4-Amino-5-oxopentanoate <=> 5-Aminolevulinate. Reaction R02272 (127316602), as in step 3 of reaction sequence 19.
3) 5-Aminolevulinate <=> Porphobilinogen. Reaction R00036 (127308430, 127312576), as in step 4 of reaction sequence 19.
4) Porphobilinogen <=> Hydroxymethylbilane. Reaction R00084 (127307950), as in step 5 of reaction sequence 19.
5) Hydroxymethylbilane <=> Uroporphyrinogen III. Reaction R03165 (127297015), as in step 6 of reaction sequence 19.
6) Uroporphyrinogen III <=> Coproporphyrinogen III. Reaction R03197 (127294891, 127342993), as in step 7 of reaction sequence 19.
7) Coproporphyrinogen III <=> Coproporphyrin III. Coproporphyrinogen III + 3 Oxygen <=> Coproporphyrin III + 3 Hydrogen peroxide (R04178, EC 1.3.3.15). Catalysed by protoporphyrinogen/coproporphyrinogen III oxidase: 127335349, 127342592.
8) Coproporphyrin III <=> Fe-coproporphyrin III. Fe-coproporphyrin III + 2 H+ <=> Coproporphyrin III + Fe2+ (R11329, EC 4.99.1.9). Catalysed by protoporphyrin/coproporphyrin ferrochelatase: 127299758, 127300579, 127303222.
9) Fe-coproporphyrin III <=> Heme. Reaction R11522. No gene is listed for this step.

[Reaction sequence 98 (genes listed for only part of it)]
1) UDP-N-acetyl-alpha-D-glucosamine <=> UDP-3-O-(3-hydroxytetradecanoyl)-N-acetylglucosamine. (3R)-3-Hydroxytetradecanoyl-[acyl-carrier protein] + UDP-N-acetyl-alpha-D-glucosamine <=> Acyl-carrier protein + UDP-3-O-(3-hydroxytetradecanoyl)-N-acetylglucosamine (R04567, EC 2.3.1.129). Catalysed by UDP-N-acetylglucosamine acyltransferase: 127343636.
2) UDP-3-O-(3-hydroxytetradecanoyl)-N-acetylglucosamine <=> UDP-3-O-(3-hydroxytetradecanoyl)-D-glucosamine. UDP-3-O-(3-hydroxytetradecanoyl)-N-acetylglucosamine + H2O <=> UDP-3-O-(3-hydroxytetradecanoyl)-D-glucosamine + Acetate (R04587, EC 3.5.1.108). Catalysed by UDP-3-O-[3-hydroxymyristoyl] N-acetylglucosamine deacetylase: 127296437.
3) UDP-3-O-(3-hydroxytetradecanoyl)-D-glucosamine <=> UDP-2,3-bis(3-hydroxytetradecanoyl)glucosamine. UDP-3-O-(3-hydroxytetradecanoyl)-D-glucosamine + (3R)-3-Hydroxytetradecanoyl-[acyl-carrier protein] <=> UDP-2,3-bis(3-hydroxytetradecanoyl)glucosamine + Acyl-carrier protein (R04550, EC 2.3.1.191). Catalysed by UDP-3-O-[3-hydroxymyristoyl] glucosamine N-acyltransferase: 127303022.
4) UDP-2,3-bis(3-hydroxytetradecanoyl)glucosamine <=> Lipid X. Reaction R04549. No gene is listed for this step.
5) UDP-2,3-bis(3-hydroxytetradecanoyl)glucosamine + Lipid X <=> Lipid A disaccharide. UDP-2,3-bis(3-hydroxytetradecanoyl)glucosamine + Lipid X <=> UDP + Lipid A disaccharide (R04606, EC 2.4.1.182). Catalysed by lipid-A-disaccharide synthase: 127343893.
6) Lipid A disaccharide <=> 2,3,2'3'-Tetrakis(3-hydroxytetradecanoyl)-D-glucosaminyl-1,6-beta-D-glucosamine 1,4'-bisphosphate. ATP + Lipid A disaccharide <=> ADP + 2,3,2'3'-Tetrakis(3-hydroxytetradecanoyl)-D-glucosaminyl-1,6-beta-D-glucosamine 1,4'-bisphosphate (R04657, EC 2.7.1.130). Catalysed by tetraacyldisaccharide 4'-kinase: 127334137.
7) 2,3,2'3'-Tetrakis(3-hydroxytetradecanoyl)-D-glucosaminyl-1,6-beta-D-glucosamine 1,4'-bisphosphate <=> 3-Deoxy-D-manno-octulosonyl-lipid IV(A). 2,3,2'3'-Tetrakis(3-hydroxytetradecanoyl)-D-glucosaminyl-1,6-beta-D-glucosamine 1,4'-bisphosphate + CMP-3-deoxy-D-manno-octulosonate <=> 3-Deoxy-D-manno-octulosonyl-lipid IV(A) + CMP (R04658, EC 2.4.99.12). Catalysed by 3-deoxy-D-manno-octulosonic-acid transferase: 127344384.
8) 3-Deoxy-D-manno-octulosonyl-lipid IV(A) <=> KDO2-lipid IVA. 3-Deoxy-D-manno-octulosonyl-lipid IV(A) + CMP-3-deoxy-D-manno-octulosonate <=> KDO2-lipid IVA + CMP (R05074, EC 2.4.99.13). Catalysed by 3-deoxy-D-manno-octulosonic-acid transferase: 127344384.
9) KDO2-lipid IVA <=> Lauroyl-KDO2-lipid IV(A). Reaction R05146. No gene is listed for this step.
10) Lauroyl-KDO2-lipid IV(A) <=> KDO2-lipid A. Reaction R05075. No gene is listed for this step.

[Reaction sequence 99]
1) L-Glutamyl-tRNA(Glu) <=> (S)-4-Amino-5-oxopentanoate. Reaction R04109 (127302810, 127302821, 127344207), as in step 2 of reaction sequence 19.
2) (S)-4-Amino-5-oxopentanoate <=> 5-Aminolevulinate. Reaction R02272 (127316602), as in step 3 of reaction sequence 19.

The pathway described above: Metabolic pathways - Lolium perenne (perennial ryegrass)
KEGG pathway lper01100
